Pyrimidine catabolism in Prevotella ruminicola 23
Subsystem of AGORA 1.03 Prevotella ruminicola 23, a genome-scale metabolic model of Prevotella ruminicola 23. It holds 10 reactions and 10 genes.

reaction | equation | compartment | EC | gene rule | PMID
DCMPDA: DCMP Deaminase | dCMP + Water + proton <=> dUMP + Ammonium | cytosol | 3.5.4.12 | g.559.peg.762 | -
NTD1: 5-Nucleotidase (dUMP) | dUMP + Water => Deoxyuridine + hydrogenphosphate | cytosol | 3.1.3.5, 3.1.3.89 | (g.559.peg.405 or g.559.peg.261 or g.559.peg.377 or g.559.peg.408) or g.559.peg.888 | -
DCTPAH: dCTP aminohydrolase (dUMP-forming) | dCTP + 2 Water => dUMP + Ammonium + Diphosphate | cytosol | - | g.559.peg.2253 | -
DUTPDP: DUTP Diphosphatase | dUTP + Water => dUMP + proton + Diphosphate | cytosol | 3.6.1.-, 3.6.1.23, 3.6.1.9 | g.559.peg.2250 or g.559.peg.556 | -
NTD2: 5-Nucleotidase (UMP) | Water + UMP => hydrogenphosphate + Uridine | cytosol | 3.1.3.5 | g.559.peg.405 or g.559.peg.377 or g.559.peg.261 or g.559.peg.408 | -
NTD3: 5-Nucleotidase (dCMP) | dCMP + Water => Deoxycytidine + hydrogenphosphate | cytosol | 3.1.3.5, 3.1.3.89 | g.559.peg.405 or g.559.peg.261 or g.559.peg.377 or g.559.peg.408 | -
DCYTD: Deoxycytidine Deaminase | Deoxycytidine + Water + proton => Deoxyuridine + Ammonium | cytosol | 3.5.4.5 | g.559.peg.2253 or g.559.peg.338 | -
NTD4: 5-Nucleotidase (CMP) | CMP + Water => Cytidine + hydrogenphosphate | cytosol | 3.1.3.5, 3.1.3.91 | g.559.peg.408 or g.559.peg.377 or g.559.peg.261 or g.559.peg.405 | -
CYTD: Cytidine Deaminase | Cytidine + Water + proton => Ammonium + Uridine | cytosol | 3.5.4.5 | g.559.peg.2253 or g.559.peg.338 | -
NTD5: 5-Nucleotidase (dTMP) | dTMP + Water => hydrogenphosphate + Thymidine | cytosol | 3.1.3.35, 3.1.3.5, 3.1.3.89 | g.559.peg.408 or g.559.peg.405 or g.559.peg.377 or g.559.peg.261 | -